One subsystem of bin12.fa_assembly.RAST.mdl (vicru93/Community-scale-metabolic-modelling-in-AD), a genome-scale metabolic model of an organism or community that the file does not name: 18 reactions and 6 genes.
The model file names no subsystems; reactions are grouped by the subsystem or pathway that their identifiers have in BiGG, VMH, KEGG or MetaCyc, so a group may be only a fragment of its pathway.

reaction | equation | compartment | EC | gene rule | PMID
ATP:cob(I)yrinic acid-a,c-diamide Cobeta-adenosyltransferase | ATP + H+ + Cob(I)yrinate diamide => Triphosphate + Adenosyl cobyrinate diamide | cytosol | 2.5.1.17 | bin12.fa_assembly.RAST.CDS.2030 and bin12.fa_assembly.RAST.CDS.2030_mRNA | -
[c0] | 2 ATP + Reduced-Flavoproteins + 2 Cbi(II) <=> 3 H+ + 2 Triphosphate + 2 Adenosyl cobinamide + Oxidized-Flavoproteins | cytosol | 2.5.1.17 | bin12.fa_assembly.RAST.CDS.2030 and bin12.fa_assembly.RAST.CDS.2030_mRNA | -
ATP:cob(I)alamin Co-beta-adenosyltransferase | ATP + Cbl <=> Calomide + Triphosphate | cytosol | 2.5.1.17 | bin12.fa_assembly.RAST.CDS.2030 and bin12.fa_assembly.RAST.CDS.2030_mRNA | -
Adenosyl cobinamide kinase | ATP + Adenosyl cobinamide => Adenosyl cobinamide phosphate + ADP + H+ | cytosol | 2.7.1.156 | - | -
Adenosyl cobinamide phosphate guanyltransferase | GTP + Adenosyl cobinamide phosphate => Adenosylcobinamide-GDP + PPi + H+ | cytosol | 2.7.7.62 | - | -
Adenosylcobalamin 5'-phosphate synthase | alpha-Ribazole + Adenosylcobinamide-GDP => H+ + GMP + Calomide | cytosol | 2.7.8.26 | - | -
ATP:cobinamide Cobeta-adenosyltransferase | ATP + H+ + Cobinamide => Triphosphate + Adenosyl cobinamide | cytosol | 2.5.1.17 | bin12.fa_assembly.RAST.CDS.2030 and bin12.fa_assembly.RAST.CDS.2030_mRNA | -
5-aminolevulinate hydro-lyase (adding 5-aminolevulinate and cyclizing; porphobilinogen-forming) | 2 5-Aminolevulinate => 2 H2O + H+ + Porphobilinogen | cytosol | 4.2.1.24 | - | -
porphobilinogen:(4-[2-carboxyethyl]-3-[carboxymethyl]pyrrol-2-yl)methyltransferase (hydrolysing) | 4 Porphobilinogen + H2O => 4 NH3 + Hydroxymethylbilane | cytosol | 2.5.1.61, 4.3.1.8 | - | -
Hydroxymethylbilane hydro-lyase(cyclizing) | Hydroxymethylbilane <=> H2O + UroporphyrinogenIII | cytosol | 4.2.1.75 | bin12.fa_assembly.RAST.CDS.1830_mRNA and bin12.fa_assembly.RAST.CDS.1830 | -
S-Adenosyl-L-methionine:uroporphyrin-III C-methyltransferase | 2 S-Adenosyl-L-methionine + UroporphyrinogenIII => 2 S-Adenosyl-homocysteine + H+ + Precorrin 2 | cytosol | 2.1.1.107 | - | -
S-Adenosyl-L-methionine:uroporphyrin-III C-methyltransferase | Precorrin 2 + NAD => Sirohydrochlorin + NADH + 2 H+ | cytosol | 1.3.1.76 | - | -
S-Adenosyl-L-methionine:uroporphyrin-III C-methyltransferase | Sirohydrochlorin + Fe2+ => 2 H+ + Siroheme | cytosol | 4.99.1.4 | - | -
Uroporphyrinogen-III carboxy-lyase | 4 H+ + UroporphyrinogenIII => 4 CO2 + CoproporphyrinogenIII | cytosol | 4.1.1.37 | - | -
coproporphyrinogen-III:S-adenosyl-L-methionine oxidoreductase(decarboxylating) | CoproporphyrinogenIII + 2 S-Adenosyl-L-methionine => 2 CO2 + 2 L-Methionine + ProtoporphyrinogenIX + 2 5'-Deoxyadenosine | cytosol | 1.3.98.3, 1.3.99.22 | - | -
Nicotinate-nucleotide:dimethylbenzimidazole phospho-D-ribosyltransferase | Nicotinate ribonucleotide + Dimethylbenzimidazole => H+ + Niacin + alpha-Ribazole 5'-phosphate | cytosol | 2.4.2.21 | - | -
alpha-ribazole 5-phosphate phosphatase | H2O + alpha-Ribazole 5'-phosphate => Phosphate + alpha-Ribazole | cytosol | 3.1.3.73 | bin12.fa_assembly.RAST.CDS.3242 and bin12.fa_assembly.RAST.CDS.3242_mRNA | -
protoheme ferro-lyase (protoporphyrin-forming) | Protoporphyrin + Fe2+ => Heme + 2 H+ | cytosol | 4.99.1.1 | - | -

Genes: bin12.fa_assembly.RAST.CDS.1830_mRNA, bin12.fa_assembly.RAST.CDS.1830, bin12.fa_assembly.RAST.CDS.2030, bin12.fa_assembly.RAST.CDS.2030_mRNA, bin12.fa_assembly.RAST.CDS.3242, bin12.fa_assembly.RAST.CDS.3242_mRNA

Subsystem: Porphyrin and chlorophyll metabolism